De Novo Triacylglycerol Biosynthesis TG(18:0/18:0/22:4(7Z,10Z,13Z,16Z)) (SMP0065815, PW066825)

Organism: Mus musculus
Category: Metabolic

Reactions:
1. NADH + Dihydroxyacetone phosphate + Hydrogen Ion => NAD + Glycerol 3-phosphate; enzyme: Glycerol-3-phosphate dehydrogenase [NAD(+)], cytoplasmic (Gpd1)
2. Stearoyl-CoA + Glycerol 3-phosphate => Coenzyme A + LPA(18:0/0:0); enzyme: Glycerol-3-phosphate acyltransferase 1, mitochondrial (Gpam)
3. Transport: LPA(18:0/0:0) [Mitochondrial Outer Membrane] => LPA(18:0/0:0) [Endoplasmic Reticulum Membrane]
4. Stearoyl-CoA + LPA(18:0/0:0) => Coenzyme A + PA(18:0/18:0); enzyme: 1-acyl-sn-glycerol-3-phosphate acyltransferase beta (Agpat2)
5. Water + PA(18:0/18:0) => DG(18:0/18:0/0:0) + Phosphate; enzyme: Phosphatidate phosphatase LPIN1 (Lpin1)
6. DG(18:0/18:0/0:0) + Adrenoyl-CoA => Coenzyme A + TG(18:0/18:0/22:4(7Z,10Z,13Z,16Z)); enzyme: Diacylglycerol O-acyltransferase 1 (Dgat1)

Linked pathways:
Glycolysis via Dihydroxyacetone phosphate

Proteins:
Diacylglycerol O-acyltransferase 1 (Dgat1, Q9Z2A7); Glycerol-3-phosphate acyltransferase 1, mitochondrial (Gpam, Q61586); Phosphatidate phosphatase LPIN1 (Lpin1, Q91ZP3); 1-acyl-sn-glycerol-3-phosphate acyltransferase beta (Agpat2, Q8K3K7); Glycerol-3-phosphate dehydrogenase [NAD(+)], cytoplasmic (Gpd1, P13707)

Metabolites:
Adrenoyl-CoA; Coenzyme A; DG(18:0/18:0/0:0); Dihydroxyacetone phosphate; Glycerol 3-phosphate; Hydrogen Ion; LPA(18:0/0:0); NAD; NADH; PA(18:0/18:0); Phosphate; Stearoyl-CoA; TG(18:0/18:0/22:4(7Z,10Z,13Z,16Z)); Water

Summary:
A triglyceride (TG, triacylglycerol, TAG, or triacylglyceride) is an ester derived from glycerol and three fatty acids. Triglycerides are the main constituents of body fat in humans and other animals, as well as vegetable fat. They are also present in the blood to enable the bidirectional transference of adipose fat and blood glucose from the liver, and are a major component of human skin oils (Wikipedia). De novo biosynthesis of triglycerides is also known as the phosphatidic acid pathway, and it is mainly associated with the liver and adipose tissue. All membrane-localized enzymes are coloured dark green in the image. First, dihydroxyacetone phosphate (or glycerone phosphate) from glycolysis is used by the cytosolic enzyme glycerol-3-phosphate dehydrogenase [NAD(+)] to synthesize sn-glycerol 3-phosphate. Second, the mitochondrial outer membrane enzyme glycerol-3-phosphate acyltransferase esterifies an acyl-group to the sn-1 position of sn-glycerol 3-phosphate to form 1-acyl-sn-glycerol 3-phosphate (lysophosphatidic acid or LPA). The next three steps are localized to the endoplasmic reticulum membrane. The enzyme 1-acyl-sn-glycerol-3-phosphate acyltransferase converts LPA into phosphatidic acid (1,2-diacyl-sn-glycerol 3-phosphate) by esterifying an acyl-group to the sn-2 position of the glycerol backbone. Next, magnesium-dependent phosphatidate phosphatase catalyzes the conversion of phosphatidic acid into diacylglycerol. Last, the enzyme diacylglycerol O-acyltransferase synthesizes triacylglycerol from diacylglycerol and a fatty acyl-CoA.